One subsystem of AGORA2 Acinetobacter baumannii Naval 17, a genome-scale metabolic model of Acinetobacter baumannii Naval 17, version 2.01: 26 reactions and 33 genes.

- trans-4-hydroxy-L-proline <-> cis-4-Hydroxy-D-proline in the cytosol. trans-4-Hydroxy-L-proline 2-epimerase (EC 5.1.1.8), encoded by ACINNAV7_RS20965.
- cis-4-Hydroxy-D-proline + O2 -> 1-Pyrroline-4-hydroxy-2-carboxylate + Hydrogen peroxide + H+ in the cytosol. cis-4-Hydroxy-D-proline:oxygen oxidoreductase (deaminating) (EC 1.4.3.3), encoded by ACINNAV7_RS20970.
- 1-Pyrroline-4-hydroxy-2-carboxylate + H2O + H+ <-> 2,5-Dioxopentanoate + Ammonium in the cytosol. 1-Pyrroline-4-hydroxy-2-carboxylate aminohydrolase (decyclizing) (EC 3.5.4.22), encoded by ACINNAV7_RS20950.
- 5-Deoxyadenosine + H2O -> 5-deoxyribose + Adenine in the cytosol. 5-deoxyadenosine nuclosidase, no gene assigned.
- N-acetyl-L-glutamate(2-) + ATP -> N-acetyl-L-gamma-glutamyl phosphate(3-) + ADP in the cytosol. acetylglutamate kinase (EC 2.7.2.8), encoded by 903896.3.1892_19_1.peg.
- N(2)-acetyl-L-ornithine + 2-Oxoglutarate <-> 2-acetamido-5-oxopentanoate + L-glutamate in the cytosol. acetylornithine transaminase (EC 2.6.1.11), encoded by 903896.3.2470_7.peg.
- ATP + L-glutamate -> ADP + L-Glutamate 5-phosphate in the cytosol. glutamate 5-kinase (EC 2.7.2.11), encoded by 903896.3.166.peg.
- L-Glutamate 5-phosphate + H+ + NADPH <-> L-Glutamate 5-semialdehyde + NADP+ + phosphate in the cytosol. Glutamate-5-semialdehyde dehydrogenase, reversible (EC 1.2.1.41), encoded by 903896.3.1726.peg.
- S-Adenosyl-L-methionine + H+ -> S-Adenosylmethioninamine + CO2 in the cytosol. Adenosylmethionine Decarboxylase (EC 4.1.1.50), no gene assigned.
- Allophanate + H2O + 3 H+ -> 2 CO2 + 2 Ammonium in the cytosol. allophanate hydrolase (EC 3.5.1.54), encoded by ACINNAV7_RS20785 or (ACINNAV7_RS20700 and ACINNAV7_RS20700).
- L-arginine + H2O -> L-citrulline + Ammonium in the cytosol. Arginine deiminase (EC 3.5.3.6), no gene assigned.
- L-arginine + Succinyl-CoA -> CoA + H+ + N2-Succinyl-L-arginine in the cytosol. Arginine succinyltransferase (EC 2.3.1.109), encoded by ACINNAV7_RS19990 or ACINNAV7_RS09000.
- 2 H2O + 2 H+ + N2-Succinyl-L-arginine -> CO2 + 2 Ammonium + N2-Succinyl-L-ornithine in the cytosol. Succinylarginine dihydrolase (EC 2.6.1.69), encoded by ACINNAV7_RS08990.
- 2-Oxoglutarate + N2-Succinyl-L-ornithine -> L-glutamate + N2-Succinyl-L-glutamate 5-semialdehyde in the cytosol. Succinylornithine transaminase (EC 2.6.1.81), encoded by ACINNAV7_RS09005 or ACINNAV7_RS19985.
- H2O + NAD+ + N2-Succinyl-L-glutamate 5-semialdehyde -> 2 H+ + NADH + N2-Succinyl-L-glutamate in the cytosol. Succinylglutamic semialdehyde dehydrogenase (EC 1.2.1.71), encoded by ACINNAV7_RS08995.
- H2O + N2-Succinyl-L-glutamate -> L-glutamate + Succinate in the cytosol. Succinylglutamate desuccinylase (EC 3.5.1.96), encoded by ACINNAV7_RS08985.
- ATP + CO2 + Ammonium <-> ADP + Carbamoyl phosphate + 2 H+ in the cytosol. Carbamate kinase (EC 2.7.2.2), no gene assigned.
- 2-Oxoglutarate + erythro-4-hydroxy-L-glutamate(1-) -> 4-hydroxy-2-oxoglutarate(2-) + L-glutamate in the cytosol. L-Erythro-4-Hydroxyglutamate:2-Oxoglutarate Aminotransferase (EC 2.6.1.1), encoded by ACINNAV7_RS21825 or ACINNAV7_RS05665 or ACINNAV7_RS10560 or ACINNAV7_RS11980 or ACINNAV7_RS21585.
- 4-hydroxy-2-oxoglutarate(2-) <-> glyoxylate + Pyruvate in the cytosol. 2-dehydro-3-deoxy-phosphogluconate aldolase (EC 4.1.2.14), encoded by ACINNAV7_RS13380 and ACINNAV7_RS13380.
- 5-Methylthioadenosine + H2O -> 5-Methylthio-D-ribose + Adenine in the cytosol. methylthioadenosine nucleosidase (EC 3.2.2.16), encoded by ACINNAV7_RS11015 and ACINNAV7_RS11015.
- 2-Oxoglutarate + Ornithine -> L-Glutamate 5-semialdehyde + L-glutamate in the cytosol. ornithine transaminase (EC 2.6.1.13), no gene assigned.
- NADP+ + L-proline <-> 1-Pyrroline-5-carboxylate + 2 H+ + NADPH in the cytosol. L-ProlineNADP+ 5-oxidoreductase (EC 1.5.1.2), encoded by ACINNAV7_RS13980 or ACINNAV7_RS20455.
- NAD+ + L-proline -> 1-Pyrroline-5-carboxylate + 2 H+ + NADH in the cytosol. L-ProlineNAD+ 5-Oxidoreductase (EC 1.5.1.2, 1.5.99.8), encoded by ACINNAV7_RS13980 or ACINNAV7_RS20455.
- FAD + L-proline -> 1-Pyrroline-5-carboxylate + FADH2 + H+ in the cytosol. Proline Dehydrogenase (EC 1.5.-.-, 1.5.99.8), encoded by ACINNAV7_RS22165.
- trans-4-hydroxy-L-proline + FAD <-> L-1-Pyrroline-3-hydroxy-5-carboxylate + FADH2 + H+ in the cytosol. Proline dehydrogenase (trans-4-Hydroxy-L-proline) (EC 1.5.99.8), encoded by ACINNAV7_RS22165.
- H2O + 2 H+ + Urea -> CO2 + 2 Ammonium in the cytosol. urease (EC 3.5.1.5), encoded by (ACINNAV7_RS15880 and ACINNAV7_RS15885 and ACINNAV7_RS15890) or (ACINNAV7_RS15875 and ACINNAV7_RS15905 and ACINNAV7_RS15900 and ACINNAV7_RS15895).

Subsystem: Arginine and proline metabolism